Glutathione Metabolism III (SMP0528159)

Organism: Neisseria cinerea ATCC 14685
Category: Metabolite Pathway / Metabolic
Propagated by homology from SMP0002032

Description:
The biosynthesis of glutathione starts with the introduction of L-glutamic acid through either a glutamate:sodium symporter, glutamate / aspartate : H+ symporter GltP or a glutamate / aspartate ABC transporter. Once in the cytoplasm, L-glutamice acid reacts with L-cysteine through an ATP glutamate-cysteine ligase resulting in gamma-glutamylcysteine. This compound reacts which Glycine through an ATP driven glutathione synthetase thus catabolizing Glutathione. This compound is metabolized through a spontaneous reaction with an oxidized glutaredoxin resulting in a reduced glutaredoxin and an oxidized glutathione. This compound is reduced by a NADPH glutathione reductase resulting in a glutathione.